One subsystem of Core_model_1_0_0_alpha (Subasree514/Flux_Simulations), a genome-scale metabolic model of an organism or community that the file does not name: 4 reactions.

reaction | equation | compartment | EC | gene rule | PMID
CDPREDUCT-RXN:NIL | CDP + Reduced thioredoxin → H2O + Oxidized thioredoxin + dCDP | plastid | 1.17.4.1 | - | -
UDPREDUCT-RXN:NIL | UDP + Reduced thioredoxin → Oxidized thioredoxin + H2O + dUDP | plastid | 1.17.4.1 | - | -
DUDPKIN-RXN:NIL | ATP + dUDP → ADP + dUTP | plastid | 2.7.4.6 | - | -
DUTP-PYROP-RXN:dUTP pyrophosphatase | H2O + dUTP → PPi + dUMP + H+ | plastid | 3.6.1.23 | - | -

Subsystem: pyrimidine deoxyribonucleotides de novo biosynthesis I